A KEGG organism pathway
Organism: Staphylococcus aureus subsp. aureus MRSA252 (MRSA) (Prokaryotes > Bacteria > Bacilli > Staphylococcus)
The steps and any description are KEGG's general ones. This genome's genes are matched to them by orthology.

## Reactions
- 1D-myo-Inositol 3-phosphate => myo-Inositol. 1D-myo-Inositol 3-phosphate + H2O <=> myo-Inositol + Orthophosphate (R01187, EC 3.1.3.25). Catalysed by myo-inositol-1(or 4)-monophosphatase: SAR1081, SAR2395.
- 1-Phosphatidyl-D-myo-inositol => Inositol 1-phosphate. 1-Phosphatidyl-D-myo-inositol + H2O <=> Inositol 1-phosphate + 1,2-Diacyl-sn-glycerol (R03332, EC 4.6.1.13). Catalysed by 1-phosphatidylinositol phosphodiesterase: plc (SAR0105).
- Inositol 1-phosphate => myo-Inositol. Inositol 1-phosphate + H2O <=> myo-Inositol + Orthophosphate (R01185, EC 3.1.3.25). Catalysed by myo-inositol-1(or 4)-monophosphatase: SAR1081, SAR2395.
- Glycerone phosphate => D-Glyceraldehyde 3-phosphate. D-Glyceraldehyde 3-phosphate <=> Glycerone phosphate (R01015, EC 5.3.1.1). Catalysed by triosephosphate isomerase (TIM): tpiA (SAR0830).
- myo-Inositol 4-phosphate => myo-Inositol. myo-Inositol 4-phosphate + H2O <=> myo-Inositol + Orthophosphate (R01186, EC 3.1.3.25). Catalysed by myo-inositol-1(or 4)-monophosphatase: SAR1081, SAR2395.

Name of this pathway: Inositol phosphate metabolism - Staphylococcus aureus subsp. aureus MRSA252 (MRSA)
KEGG pathway sar00562
Class: Metabolism > Carbohydrate metabolism
